Cardiolipin Biosynthesis CL(8:0/i-12:0/13:0/25:0) (SMP0428328, PW442698)

Organism: Mus musculus
Category: Metabolite Pathway / Metabolic
Propagated by homology from PW379612

Description:
Cardiolipin (CL) is an important component of the inner mitochondrial membrane where it constitutes about 20% of the total lipid composition. It is essential for the optimal function of numerous enzymes that are involved in mitochondrial energy metabolism (Wikipedia). Cardiolipin biosynthesis occurs mainly in the mitochondria, but there also exists an alternative synthesis route for CDP-diacylglycerol that takes place in the endoplasmic reticulum. This second route may supplement this pathway. All membrane-localized enzymes are coloured dark green in the image. First, dihydroxyacetone phosphate (or glycerone phosphate) from glycolysis is used by the cytosolic enzyme glycerol-3-phosphate dehydrogenase [NAD(+)] to synthesize sn-glycerol 3-phosphate. Second, the mitochondrial outer membrane enzyme glycerol-3-phosphate acyltransferase esterifies an acyl-group to the sn-1 position of sn-glycerol 3-phosphate to form 1-acyl-sn-glycerol 3-phosphate (lysophosphatidic acid or LPA). Third, the enzyme 1-acyl-sn-glycerol-3-phosphate acyltransferase converts LPA into phosphatidic acid (PA or 1,2-diacyl-sn-glycerol 3-phosphate) by esterifying an acyl-group to the sn-2 position of the glycerol backbone. PA is then transferred to the inner mitochondrial membrane to continue cardiolipin synthesis. Fourth, magnesium-dependent phosphatidate cytidylyltransferase catalyzes the conversion of PA into CDP-diacylglycerol. Fifth, CDP-diacylglycerol--glycerol-3-phosphate 3-phosphatidyltransferase synthesizes phosphatidylglycerophosphate (PGP). Sixth, phosphatidylglycerophosphatase and protein-tyrosine phosphatase dephosphorylates PGP to form phosphatidylglycerol (PG). Last, cardiolipin synthase catalyzes the synthesis of cardiolipin by transferring a phosphatidyl group from a second CDP-diacylglycerol to PG. It requires a divalent metal cation cofactor.

Reactions among these elements:
1. Dihydroxyacetone phosphate + NADH => Glycerol 3-phosphate + NAD; enzyme: Glycerol-3-phosphate dehydrogenase [NAD(+)], cytoplasmic (Gpd1)
2. Octanoyl-CoA + Glycerol 3-phosphate => Coenzyme A + LysoPA(8:0/0:0); enzyme: Glycerol-3-phosphate acyltransferase (Gpam)
3. LysoPA(8:0/0:0) + Isododecanoyl-CoA => Coenzyme A + PA(8:0/i-12:0); enzyme: 1-Acyl-sn-glycerol-3-phosphate acyltransferase epsilon

Proteins:
Glycerol-3-phosphate dehydrogenase [NAD(+)], cytoplasmic (Gpd1, P13707); Glycerol-3-phosphate dehydrogenase [NAD(+)], cytoplasmic (Gpd1, Q5DTS5); 1-Acyl-sn-glycerol-3-phosphate acyltransferase epsilon (Agpat5, Q9D1E8); 1-acyl-sn-glycerol-3-phosphate acyltransferase epsilon (Agpat5, Q8CGN6); Phosphatidate cytidylyltransferase 2 (Cds2, Q99L43); Phosphatidate cytidylyltransferase 2 (Cds2, Q6NSU1); CDP-diacylglycerol--glycerol-3-phosphate 3-phosphatidyltransferase, mitochondrial (Pgs1, Q8BHF7); CDP-diacylglycerol--glycerol-3-phosphate 3-phosphatidyltransferase, mitochondrial (Pgs1, Q8R4R7); Phosphatidylglycerophosphatase and protein-tyrosine phosphatase 1 (Ptpmt1, Q66GT5); Phosphatidylglycerophosphatase and protein-tyrosine phosphatase 1 (Ptpmt1, Q9D622); Glycerol-3-phosphate acyltransferase; Cardiolipin synthase

Genes in the diagram:
Gpam, Crls1

Metabolites:
Coenzyme A; Cytidine monophosphate; Cytidine triphosphate; Dihydroxyacetone phosphate; Glycerol 3-phosphate; Hydrogen Ion; Isododecanoyl-CoA; LysoPA(8:0/0:0); NAD; NADH; Octanoyl-CoA; PA(8:0/i-12:0); PG(16:0/16:0); Phosphate; Pyrophosphate; Water

References:
PMID 3027100, PMID 3755721, PMID 3015943, PMID 1721057, PMID 16682971, PMID 16141072